A KEGG organism pathway
Organism: Asticcacaulis sp. MM231 (Prokaryotes > Bacteria > Alphaproteobacteria > Asticcacaulis)
Projected from a reference pathway through KEGG orthologs, so not all of it need apply to this organism.
Only part of this genome's gene assignments is listed here.

## Reaction sequence 1
(1) L-Glutamate => L-Glutamyl 5-phosphate. ATP + L-Glutamate <=> ADP + L-Glutamyl 5-phosphate (R00239, EC 2.7.2.11). Catalysed by glutamate 5-kinase: proB_1 (MMA231_03321).
(2) L-Glutamyl 5-phosphate => L-Glutamate 5-semialdehyde. L-Glutamate 5-semialdehyde + Orthophosphate + NADP+ <=> L-Glutamyl 5-phosphate + NADPH + H+ (R03313, EC 1.2.1.41). Catalysed by glutamate-5-semialdehyde dehydrogenase: proA_1 (MMA231_03319).
(3) L-Glutamate 5-semialdehyde <=> (S)-1-Pyrroline-5-carboxylate. L-Glutamate 5-semialdehyde <=> (S)-1-Pyrroline-5-carboxylate + H2O (R03314). Non-enzymatic.
(4) (S)-1-Pyrroline-5-carboxylate <=> L-Proline. L-Proline + NADP+ <=> (S)-1-Pyrroline-5-carboxylate + NADPH + H+ (R01251, EC 1.5.1.2). Catalysed by pyrroline-5-carboxylate reductase: proC (MMA231_02347).

## Reaction sequence 2
(1) L-Proline => (S)-1-Pyrroline-5-carboxylate. L-Proline + Quinone <=> (S)-1-Pyrroline-5-carboxylate + Hydroquinone (R01253, EC 1.5.5.2). Catalysed by RHH-type transcriptional regulator, proline utilization regulon repressor / proline dehydrogenase / delta 1-pyrroline-5-carboxylate dehydrogenase: putA (MMA231_03552).
(2) (S)-1-Pyrroline-5-carboxylate <=> L-Glutamate 5-semialdehyde. L-Glutamate 5-semialdehyde <=> (S)-1-Pyrroline-5-carboxylate + H2O (R03314). Non-enzymatic.
(3) L-Glutamate 5-semialdehyde => L-Glutamate. L-Glutamate 5-semialdehyde + NADP+ + H2O <=> L-Glutamate + NADPH + H+ (R13148, EC 1.2.1.88). Catalysed by RHH-type transcriptional regulator, proline utilization regulon repressor / proline dehydrogenase / delta 1-pyrroline-5-carboxylate dehydrogenase: putA.

## Reaction sequence 3 (genes listed for only part of it)
(1) Putrescine => gamma-L-Glutamylputrescine. Reaction R07414.
(2) gamma-L-Glutamylputrescine => gamma-Glutamyl-gamma-aminobutyraldehyde. gamma-L-Glutamylputrescine + H2O + Oxygen <=> gamma-Glutamyl-gamma-aminobutyraldehyde + Ammonia + Hydrogen peroxide (R07415, EC 1.4.3.-). Catalysed by gamma-glutamylputrescine oxidase: puuB_1 (MMA231_01546).
(3) gamma-Glutamyl-gamma-aminobutyraldehyde => 4-(L-gamma-Glutamylamino)butanoate. gamma-Glutamyl-gamma-aminobutyraldehyde + NAD+ + H2O <=> 4-(L-gamma-Glutamylamino)butanoate + NADH + H+ (R07417, EC 1.2.1.99). Catalysed by 4-(gamma-glutamylamino)butanal dehydrogenase: puuC (MMA231_01531). Alternatively: gamma-Glutamyl-gamma-aminobutyraldehyde + NADP+ + H2O <=> 4-(L-gamma-Glutamylamino)butanoate + NADPH + H+ (R07418, EC 1.2.1.99). Catalysed by 4-(gamma-glutamylamino)butanal dehydrogenase: puuC.
(4) 4-(L-gamma-Glutamylamino)butanoate => 4-Aminobutanoate. Reaction R07419.

## Further reactions
- (S)-1-Pyrroline-5-carboxylate <=> L-Proline. L-Proline + NAD+ <=> (S)-1-Pyrroline-5-carboxylate + NADH + H+ (R01248, EC 1.5.1.2). Catalysed by pyrroline-5-carboxylate reductase: proC.
- L-Ornithine => Putrescine. L-Ornithine <=> Putrescine + CO2 (R00670, EC 4.1.1.17). Catalysed by ornithine decarboxylase: ldc (MMA231_00350).
- 4-Guanidinobutanamide => 4-Guanidinobutanoate. 4-Guanidinobutanamide + H2O <=> 4-Guanidinobutanoate + Ammonia (R03180, EC 3.5.1.4). Catalysed by amidase: gatA_2 (MMA231_03434).
- Agmatine => N-Carbamoylputrescine. Agmatine + H2O <=> N-Carbamoylputrescine + Ammonia (R01416, EC 3.5.3.12). Catalysed by agmatine deiminase: aguA_1 (MMA231_00752), aguA_2 (MMA231_03698).
- L-Glutamate 5-semialdehyde => L-Glutamate. L-Glutamate 5-semialdehyde + NAD+ + H2O <=> L-Glutamate + NADH + H+ (R00245, EC 1.2.1.88). Catalysed by RHH-type transcriptional regulator, proline utilization regulon repressor / proline dehydrogenase / delta 1-pyrroline-5-carboxylate dehydrogenase: putA.
- (S)-1-Pyrroline-5-carboxylate => L-Glutamate. (S)-1-Pyrroline-5-carboxylate + NAD+ + 2 H2O <=> L-Glutamate + NADH + H+ (R00707, EC 1.2.1.88). Catalysed by RHH-type transcriptional regulator, proline utilization regulon repressor / proline dehydrogenase / delta 1-pyrroline-5-carboxylate dehydrogenase: putA.
- L-1-Pyrroline-3-hydroxy-5-carboxylate => Hydroxyproline. Hydroxyproline + NAD+ <=> L-1-Pyrroline-3-hydroxy-5-carboxylate + NADH + H+ (R03291, EC 1.5.1.2). Catalysed by pyrroline-5-carboxylate reductase: proC.
- L-1-Pyrroline-3-hydroxy-5-carboxylate => Hydroxyproline. Hydroxyproline + NADP+ <=> L-1-Pyrroline-3-hydroxy-5-carboxylate + NADPH + H+ (R03293, EC 1.5.1.2). Catalysed by pyrroline-5-carboxylate reductase: proC.
- L-4-Hydroxyglutamate semialdehyde => L-erythro-4-Hydroxyglutamate. L-erythro-4-Hydroxyglutamate + NADH + H+ <=> L-4-Hydroxyglutamate semialdehyde + NAD+ + H2O (R05051, EC 1.2.1.88). Catalysed by RHH-type transcriptional regulator, proline utilization regulon repressor / proline dehydrogenase / delta 1-pyrroline-5-carboxylate dehydrogenase: putA.
- L-erythro-4-Hydroxyglutamate => (4R)-4-Hydroxy-2-oxoglutarate. D-Aspartate + (4R)-4-Hydroxy-2-oxoglutarate <=> Oxaloacetate + L-erythro-4-Hydroxyglutamate (R05053, EC 2.6.1.21). Catalysed by D-alanine transaminase: dat (MMA231_01930).
- L-1-Pyrroline-3-hydroxy-5-carboxylate => L-erythro-4-Hydroxyglutamate. L-1-Pyrroline-3-hydroxy-5-carboxylate + NAD+ + 2 H2O <=> L-erythro-4-Hydroxyglutamate + NADH + H+ (R04444, EC 1.2.1.88). Catalysed by RHH-type transcriptional regulator, proline utilization regulon repressor / proline dehydrogenase / delta 1-pyrroline-5-carboxylate dehydrogenase: putA.
- L-1-Pyrroline-3-hydroxy-5-carboxylate => L-erythro-4-Hydroxyglutamate. L-1-Pyrroline-3-hydroxy-5-carboxylate + NADP+ + 2 H2O <=> L-erythro-4-Hydroxyglutamate + NADPH + H+ (R04445, EC 1.2.1.88). Catalysed by RHH-type transcriptional regulator, proline utilization regulon repressor / proline dehydrogenase / delta 1-pyrroline-5-carboxylate dehydrogenase: putA.
- Peptide => L-Proline. Peptide + H2O <=> L-Proline + Peptide (R00135, EC 3.4.11.5). Catalysed by proline iminopeptidase: pip (MMA231_01015).

This pathway is Arginine and proline metabolism - Asticcacaulis sp. MM231.
KEGG pathway astm00330
Class: Metabolism > Amino acid metabolism

## Modules complete in this genome
- Proline biosynthesis, glutamate => proline (M00015)
- Proline degradation, proline => glutamate (M00970)
